A KEGG organism pathway
Organism: Bacillus cereus E33L (Prokaryotes > Bacteria > Bacilli > Bacillus)
Projected from a reference pathway through KEGG orthologs, so not all of it need apply to this organism.

## Reaction sequence 1
Step 1: Acetyl-CoA <=> Acetyl phosphate. Acetyl-CoA + Orthophosphate <=> CoA + Acetyl phosphate (R00230, EC 2.3.1.8). Catalysed by phosphate acetyltransferase: pta (BCE33L5085).
Step 2: Acetyl phosphate <=> Acetate. ATP + Acetate <=> ADP + Acetyl phosphate (R00315, EC 2.7.2.1). Catalysed by acetate kinase: ackA (BCE33L4381).

## Reaction sequence 2 (genes listed for only part of it)
Step 1: Acetyl-CoA => Pyruvate. 2 Reduced ferredoxin + Acetyl-CoA + CO2 + 2 H+ <=> 2 Oxidized ferredoxin + Pyruvate + CoA (R01196, EC 1.2.7.11). Catalysed by 2-oxoglutarate/2-oxoacid ferredoxin oxidoreductase subunit alpha: porA (BCE33L3533); 2-oxoglutarate/2-oxoacid ferredoxin oxidoreductase subunit beta: porB (BCE33L3532).
Step 2: Pyruvate => Phosphoenolpyruvate. Reaction R00199 or R00206. No gene is listed for this step.
Step 3: Phosphoenolpyruvate => Oxaloacetate. Reaction R00345. No gene is listed for this step.
  Alternative to steps 2-3: Pyruvate => Oxaloacetate. ATP + Pyruvate + HCO3- <=> ADP + Orthophosphate + Oxaloacetate (R00344, EC 6.4.1.1). Catalysed by pyruvate carboxylase: pyc (BCE33L3707).
Step 4: Oxaloacetate => (S)-Malate. (S)-Malate + NAD+ <=> Oxaloacetate + NADH + H+ (R00342, EC 1.1.1.37). Catalysed by malate dehydrogenase: mdh (BCE33L4333).
Step 5: (S)-Malate <=> Fumarate. (S)-Malate <=> Fumarate + H2O (R01082, EC 4.2.1.2). Catalysed by fumarate hydratase, class I: fumA (BCE33L0397); fumarate hydratase, class II: fumC (BCE33L1587).
Step 6: Fumarate <=> Succinate. Quinone + Succinate <=> Hydroquinone + Fumarate (R02164, EC 1.3.5.1). Catalysed by succinate dehydrogenase flavoprotein subunit: BCE33L4264; succinate dehydrogenase iron-sulfur subunit: sdhB (BCE33L4263); succinate dehydrogenase cytochrome b subunit: sdhC (BCE33L4265).
Step 7: Succinate => Succinyl-CoA. ATP + Succinate + CoA <=> ADP + Orthophosphate + Succinyl-CoA (R00405, EC 6.2.1.5). Catalysed by succinyl-CoA synthetase alpha subunit: sucD (BCE33L3594); succinyl-CoA synthetase beta subunit: sucC (BCE33L3595).
Step 8: Succinyl-CoA => 2-Oxoglutarate. 2 Reduced ferredoxin + Succinyl-CoA + CO2 + 2 H+ <=> 2 Oxidized ferredoxin + 2-Oxoglutarate + CoA (R01197, EC 1.2.7.11, 1.2.7.3). Catalysed by 2-oxoglutarate/2-oxoacid ferredoxin oxidoreductase subunit alpha: porA; 2-oxoglutarate/2-oxoacid ferredoxin oxidoreductase subunit beta: porB.
Step 9: 2-Oxoglutarate => Isocitrate. Isocitrate + NADP+ <=> 2-Oxoglutarate + CO2 + NADPH + H+ (R00267, EC 1.1.1.42). Catalysed by isocitrate dehydrogenase: citC (BCE33L4334).
Step 10: Isocitrate => cis-Aconitate. Isocitrate <=> cis-Aconitate + H2O (R01900, EC 4.2.1.3). Catalysed by aconitate hydratase: citB (BCE33L3320).
Step 11: cis-Aconitate => Citrate. Citrate <=> cis-Aconitate + H2O (R01325, EC 4.2.1.3). Catalysed by aconitate hydratase: citB.
Step 12: Citrate => (3S)-Citryl-CoA. Reaction R01322. No gene is listed for this step.
Step 13: (3S)-Citryl-CoA => Oxaloacetate + Acetyl-CoA. Reaction R00354. No gene is listed for this step.

## Further reactions
  Acetyl-CoA => Malonyl-CoA. ATP + Acetyl-CoA + HCO3- <=> ADP + Orthophosphate + Malonyl-CoA (R00742, EC 6.4.1.2). Catalysed by acetyl-CoA carboxylase, biotin carboxylase subunit: pcc (BCE33L2286), accC (BCE33L3937); acetyl-CoA carboxylase carboxyl transferase subunit alpha: accA (BCE33L4341); acetyl-CoA carboxylase carboxyl transferase subunit beta: accD (BCE33L4342); acetyl-CoA carboxylase biotin carboxyl carrier protein: accB (BCE33L2287), accB (BCE33L3938).
  (S)-Methylmalonyl-CoA => (R)-Methylmalonyl-CoA. (R)-Methylmalonyl-CoA <=> (S)-Methylmalonyl-CoA (R02765, EC 5.1.99.1). Catalysed by methylmalonyl-CoA/ethylmalonyl-CoA epimerase: BCE33L1730.
  Acetoacetyl-CoA => Acetyl-CoA. 2 Acetyl-CoA <=> CoA + Acetoacetyl-CoA (R00238, EC 2.3.1.9). Catalysed by acetyl-CoA C-acetyltransferase: mmgA (BCE33L3329), thl (BCE33L3780), atoB (BCE33L5044).
  Formate + Tetrahydrofolate => 10-Formyltetrahydrofolate. Tetrahydrofolate + Formate + ATP <=> ADP + Orthophosphate + 10-Formyltetrahydrofolate (R00943, EC 6.3.4.3). Catalysed by formate--tetrahydrofolate ligase: fhs (BCE33L1914).
  10-Formyltetrahydrofolate => 5,10-Methenyltetrahydrofolate. 5,10-Methenyltetrahydrofolate + H2O <=> 10-Formyltetrahydrofolate + H+ (R01655, EC 3.5.4.9). Catalysed by methylenetetrahydrofolate dehydrogenase (NADP+) / methenyltetrahydrofolate cyclohydrolase: folD (BCE33L3934).
  5,10-Methenyltetrahydrofolate => 5,10-Methylenetetrahydrofolate. 5,10-Methylenetetrahydrofolate + NADP+ <=> 5,10-Methenyltetrahydrofolate + NADPH (R01220, EC 1.5.1.5). Catalysed by methylenetetrahydrofolate dehydrogenase (NADP+) / methenyltetrahydrofolate cyclohydrolase: folD.
  Acetate => Acetyl-CoA. ATP + Acetate + CoA <=> AMP + Diphosphate + Acetyl-CoA (R00235, EC 6.2.1.1). Catalysed by acetyl-CoA synthetase: acs (BCE33L2292), acsA (BCE33L4389), acsA (BCE33L4411).

This pathway is Carbon fixation pathways in prokaryotes - Bacillus cereus E33L.
KEGG pathway bcz00720
Class: Metabolism > Energy metabolism

## Modules complete in this genome
  Phosphate acetyltransferase-acetate kinase pathway, acetyl-CoA => acetate (M00579)
